EMBL GEMs Megamonas funiformis YIT 11815: Citric Acid Cycle
Organism: Megamonas funiformis YIT 11815
8 reactions and 11 genes.
The model file names no subsystems; reactions are grouped by the subsystem or pathway that their identifiers have in BiGG, VMH, KEGG or MetaCyc, so a group may be only a fragment of its pathway.

1. Fumarase, EC 4.2.1.2
   Fumarate + H2O <=> L-Malate  (cytosol)
   Genes: WP_008537241.1 and WP_018999437.1

2. Malate dehydrogenase, EC 1.1.1.37
   L-Malate + Nicotinamide adenine dinucleotide <=> H+ + Nicotinamide adenine dinucleotide - reduced + Oxaloacetate  (cytosol)
   Genes: WP_008538762.1 or WP_008539649.1

3. Citrate synthase, EC 2.3.3.3
   Acetyl-CoA + H2O + Oxaloacetate => Citrate + Coenzyme A + H+  (cytosol)
   Genes: WP_008540142.1

4. Aconitase, EC 4.2.1.3
   Citrate <=> Isocitrate  (cytosol)
   Genes: WP_008540141.1

5. Aconitase (half-reaction B, Isocitrate hydro-lyase), EC 4.2.1.3
   Cis-Aconitate + H2O <=> Isocitrate  (cytosol)
   Genes: WP_008540141.1

6. Aconitase (half-reaction A, Citrate hydro-lyase), EC 4.2.1.3
   Citrate <=> Cis-Aconitate + H2O  (cytosol)
   Genes: WP_008540141.1

7. Succinate dehydrogenase, EC 1.3.5.1
   Flavin adenine dinucleotide reduced + Fumarate => Flavin adenine dinucleotide oxidized + Succinate  (cytosol)
   Genes: WP_008537238.1 and WP_008537239.1 and WP_008537240.1

8. Succinyl-CoA synthetase (ADP-forming), EC 6.2.1.5
   ATP + Coenzyme A + Succinate <=> ADP + Phosphate + Succinyl-CoA  (cytosol)
   Genes: WP_008539731.1 and WP_008539732.1